mycoides_protein (tomstoten/bionetwork_project): Pyruvate metabolism
Organism: an organism or community that the file does not name
3 reactions and 3 genes.
The model file names no subsystems; reactions are grouped by the subsystem or pathway that their identifiers have in BiGG, VMH, KEGG or MetaCyc, so a group may be only a fragment of its pathway.
The model names genes by KEGG entries, such as sprn:S100390_v1c07850. These are probably homologs, not this organism's own genes.

1. Glyoxalase Ii, EC 3.1.2.6
   (R)-S-Lactoylglutathione + H2O ⇌ GSH + H+ + D-Lactate  (cytosol)
   Genes: sprn:S100390_v1c07850

2. D-Lactate Dehydrogenase, EC 1.1.1.28
   D-Lactate + NAD ⇌ NADH + Pyruvate + H+  (cytosol)
   Genes: mlc:MSB_A0019

3. NTP:pyruvate O2-phosphotransferase, EC 2.7.1.40
   NTP + Pyruvate ⇌ NDP + Phosphoenolpyruvate + H+  (cytosol)
   Genes: mml:MLC_2770

Genes: mml:MLC_2770, mlc:MSB_A0019, sprn:S100390_v1c07850